One subsystem of . (ModelSEED/MicrobiomeNotebooks), a genome-scale metabolic model of an organism or community that the file does not name: 16 reactions and 23 genes.
The model file names no subsystems; reactions are grouped by the subsystem or pathway that their identifiers have in BiGG, VMH, KEGG or MetaCyc, so a group may be only a fragment of its pathway.

reaction | equation | compartment | EC | gene rule | PMID
acetyl-CoA:L-serine O-acetyltransferase | Acetyl-CoA + L-Serine => CoA + O-Acetyl-L-serine | cytosol | 2.3.1.30 | MHBJAE_03990 or MHBJAE_07045 or MHBJAE_17625 or MHBJAE_17650 | -
O3-acetyl-L-serine:hydrogen-sulfide 2-amino-2-carboxyethyltransferase | H2S + O-Acetyl-L-serine => Acetate + L-Cysteine | cytosol | 2.5.1.47, 2.5.1.65 | MHBJAE_03490 or MHBJAE_19920 | -
L-Cysteine:2-oxoglutarate aminotransferase | 2-Oxoglutarate + L-Cysteine <=> L-Glutamate + Mercaptopyruvate | cytosol | 2.6.1.1, 2.6.1.3 | MHBJAE_00465 or MHBJAE_02600 or MHBJAE_06090 or MHBJAE_10200 | -
L-Cysteate:2-oxoglutarate aminotransferase | 2-Oxoglutarate + L-Cysteate <=> L-Glutamate + 3-Sulfopyruvate | cytosol | 2.6.1.1 | MHBJAE_00465 or MHBJAE_02600 or MHBJAE_06090 or MHBJAE_10200 | -
O-Succinyl-L-homoserine succinate-lyase (adding cysteine) | L-Cysteine + O-Succinyl-L-homoserine => Succinate + H+ + (2R)-2-azaniumyl-4-{[(2R)-2-azaniumyl-2-carboxylatoethyl]sulfanyl}butanoate | cytosol | 2.5.1.48, 4.2.99.9 | MHBJAE_07830 or MHBJAE_09315 or MHBJAE_20345 | -
L-cysteine hydrogen-sulfide-lyase (adding sulfite; L-cysteate-forming) | Sulfite + L-Cysteine => H+ + H2S + L-Cysteate | cytosol | 4.4.1.10 | - | -
O4-succinyl-L-homoserine:hydrogen sulfide S-(3-amino-3-carboxypropyl)transferase | H2S + O-Succinyl-L-homoserine => Succinate + Homocysteine | cytosol | 2.5.1.-, 2.5.1.48 | MHBJAE_07830 or MHBJAE_09315 or MHBJAE_20345 | -
5-Methyltetrahydrofolate:L-homocysteine S-methyltransferase | Homocysteine + 5-Methyltetrahydrofolate <=> L-Methionine + Tetrahydrofolate | cytosol | 2.1.1.13 | MHBJAE_07150 or MHBJAE_18155 or MHBJAE_18460 or MHBJAE_18815 or MHBJAE_07150 or MHBJAE_18155 | -
ATP:L-methionine S-adenosyltransferase | H2O + ATP + L-Methionine => Phosphate + PPi + S-Adenosyl-L-methionine + H+ | cytosol | 2.5.1.6 | MHBJAE_03855 | -
L-methionine:oxidized-thioredoxin S-oxidoreductase | H2O + L-Methionine + trdox <=> L-Methionine S-oxide + trdrd | cytosol | 1.8.4.13, 1.8.4.14 | MHBJAE_20470 or MHBJAE_11285 | -
O-acetyl-L-homoserine acetate-lyase (L-homocysteine forming) | H2S2O3 + O-Acetyl-L-homoserine + trdrd => Acetate + H+ + Sulfite + Homocysteine + trdox | cytosol | - | MHBJAE_07830 or MHBJAE_09315 or MHBJAE_20345 | -
O-acetyl-L-homoserine:hydrogen sulfide S-(3-amino-3-carboxypropyl)transferase | H2S + O-Acetyl-L-homoserine => Acetate + Homocysteine | cytosol | 2.5.1.49, 4.2.99.10 | MHBJAE_07830 or MHBJAE_09315 or MHBJAE_20345 | -
Methylthioadenosine methylthioribohydrolase | H2O + 5-Methylthioadenosine <=> Adenine + 5-Methylthio-D-ribose | cytosol | 3.2.2.16, 3.2.2.9 | MHBJAE_20835 and MHBJAE_20835 | -
S-Adenosyl-L-homocysteine homocysteinylribohydrolase | H2O + S-Adenosyl-homocysteine <=> Adenine + S-Ribosylhomocysteine | cytosol | 3.2.2.9 | MHBJAE_20835 | -
S-Adenosyl-L-homocysteine hydrolase | H2O + S-Adenosyl-homocysteine => Homocysteine + Adenosine | cytosol | 3.3.1.1 | MHBJAE_02920 | -
Succinyl-CoA:L-homoserine O-succinyltransferase | Succinyl-CoA + L-Homoserine => CoA + O-Succinyl-L-homoserine | cytosol | 2.3.1.46 | MHBJAE_06105 | -

Subsystem: Cysteine and methionine metabolism